Glycolysis / Gluconeogenesis in Clostridioides difficile 630
Subsystem of EMBL GEMs Clostridioides difficile 630, a genome-scale metabolic model of Clostridioides difficile 630. It holds 19 reactions and 33 genes.
The model file names no subsystems; reactions are grouped by the subsystem or pathway that their identifiers have in BiGG, VMH, KEGG or MetaCyc, so a group may be only a fragment of its pathway.

- D-Glycerate 2-phosphate ⇌ H2O + Phosphoenolpyruvate in the cytosol. Enolase (EC 4.2.1.11), encoded by YP_001089687.1.
- ADP + H+ + Phosphoenolpyruvate → ATP + Pyruvate in the cytosol. Pyruvate kinase (EC 2.7.1.40), encoded by YP_001089914.1.
- L-Lactate + NAD+ ⇌ H+ + NADH + Pyruvate in the cytosol. L-lactate dehydrogenase (EC 1.1.1.27), encoded by YP_001088677.1.
- ATP + H2O + Pyruvate → AMP + 2 H+ + Phosphoenolpyruvate + Phosphate in the cytosol. Phosphoenolpyruvate synthase (EC 2.7.9.2), encoded by YP_001087057.2.
- NAD+ + Dihydrolipolprotein → H+ + NADH + Lipoylprotein in the cytosol. Glycine-cleavage complex (EC 1.8.1.4), encoded by YP_001087200.1 and YP_001087206.1 and YP_001088158.1 and YP_001088159.1.
- D-Glycerate 2-phosphate ⇌ 3-Phospho-D-glycerate in the cytosol. Phosphoglycerate mutase (EC 5.4.2.12), encoded by YP_001088319.1 or YP_001089222.1 or YP_001089688.1.
- 3-Phospho-D-glycerate + ATP ⇌ 3-Phospho-D-glyceroyl phosphate + ADP in the cytosol. Phosphoglycerate kinase (EC 2.7.2.3), encoded by YP_001089690.1.
- Glyceraldehyde 3-phosphate + NAD+ + Phosphate ⇌ 3-Phospho-D-glyceroyl phosphate + H+ + NADH in the cytosol. Glyceraldehyde-3-phosphate dehydrogenase (EC 1.2.1.59), encoded by YP_001088273.1 or YP_001089691.1.
- D-Fructose 6-phosphate ⇌ Dihydroxyacetone + Glyceraldehyde 3-phosphate in the cytosol. Fructose 6-phosphate aldolase (EC 4.1.2), encoded by YP_001088624.1.
- D-Fructose 1,6-bisphosphate ⇌ Dihydroxyacetone phosphate + Glyceraldehyde 3-phosphate in the cytosol. Fructose-bisphosphate aldolase (EC 4.1.2.13), encoded by YP_001086869.1 or YP_001089588.1 or YP_001089650.1 or YP_001089968.1.
- Dihydroxyacetone phosphate ⇌ Glyceraldehyde 3-phosphate in the cytosol. Triose-phosphate isomerase (EC 5.3.1.1), encoded by YP_001089689.1.
- D-Fructose 1,6-bisphosphate + H2O → D-Fructose 6-phosphate + Phosphate in the cytosol. Fructose-bisphosphatase (EC 3.1.3.11), encoded by YP_001087684.1.
- ATP + D-Fructose 6-phosphate → ADP + D-Fructose 1,6-bisphosphate + H+ in the cytosol. Phosphofructokinase (EC 2.7.1.11), encoded by YP_001089624.1 or YP_001089915.1.
- D-Glucose 6-phosphate ⇌ D-Fructose 6-phosphate in the cytosol. Glucose-6-phosphate isomerase (EC 5.3.1.9), encoded by YP_001089801.1.
- D-Glucose 6-phosphate + H2O → D-Glucose + Phosphate in the cytosol. Glucose-6-phosphate phosphatase (EC 3.1.3.9), encoded by YP_001089277.1.
- ATP + D-Glucose → ADP + D-Glucose 6-phosphate + H+ in the cytosol. Hexokinase (D-glucose:ATP) (EC 2.7.1.2), encoded by YP_001088085.2 or YP_001088973.1 or YP_001089580.1.
- Glycogen + Phosphate → D-Glucose 1-phosphate in the cytosol. Glycogen phosphorylase, encoded by YP_001087359.1.
- ATP + D-Glucose 1-phosphate + H+ → ADPglucose + Diphosphate in the cytosol. Glucose-1-phosphate adenylyltransferase (EC 2.7.7.27), encoded by YP_001087356.1 or YP_001087357.1.
- ADPglucose → ADP + Glycogen + H+ in the cytosol. Glycogen synthase (ADPGlc) (EC 2.4.1.21), encoded by YP_001087358.1 or YP_001089283.1.